starch degradation in an organism or community that the file does not name
Subsystem of Model Exported from COBRA Toolbox (emilpaulitz/PCM), a genome-scale metabolic model of an organism or community that the file does not name. It holds 16 reactions and 9 genes.

1. disproportionating enzyme (DPE11_h), EC 2.4.1.25
   2 Starch, X+3 glucose units + 0.0258582 prot_G01351 => Glucose + Starch, X+5 glucose units  (chloroplast)
   Genes: ATN13_5G63700

2. amylase (bAMY1_h_EXP_1), EC 3.2.1.1, 3.2.1.2
   H2O, water + Starch, X+5 glucose units + 0.0181858 prot_G00081 + 0.0144462 prot_Q8L762 => Maltose + Starch, X+3 glucose units  (chloroplast)
   Genes: At2g32290 and ATN13_1G62640

3. disproportionating enzyme (DPE12_h), EC 2.4.1.25
   Maltose + Starch, X+1 glucose units + 11.5368 prot_G01351 => Glucose + Starch, X+2 glucose units  (chloroplast)
   Genes: ATN13_5G63700

4. disproportionating enzyme (DPE13_h), EC 2.4.1.25
   Maltose + Starch, X+2 glucose units + 11.5368 prot_G01351 => Glucose + Starch, X+3 glucose units  (chloroplast)
   Genes: ATN13_5G63700

5. amylase (bAMY2_h_EXP_1), EC 3.2.1.1, 3.2.1.2
   H2O, water + Starch, X+3 glucose units + 0.0181858 prot_G00081 + 0.0144462 prot_Q8L762 => Maltose + Starch, X+1 glucose units  (chloroplast)
   Genes: At2g32290 and ATN13_1G62640

6. amylase (bAMY2_h_EXP_2), EC 3.2.1.1, 3.2.1.2
   H2O, water + Starch, X+3 glucose units + 0.0181858 prot_G00081 + 0.0121664 prot_P25853 => Maltose + Starch, X+1 glucose units  (chloroplast)
   Genes: At4g15210 and ATN13_1G62640

7. amylase (bAMY2_h_EXP_3), EC 3.2.1.1, 3.2.1.2
   H2O, water + Starch, X+3 glucose units + 0.0181858 prot_G00081 + 0.0133145 prot_O23553 => Maltose + Starch, X+1 glucose units  (chloroplast)
   Genes: At4g17090 and ATN13_1G62640

8. amylase (bAMY2_h_EXP_4), EC 3.2.1.1, 3.2.1.2
   H2O, water + Starch, X+3 glucose units + 0.0181858 prot_G00081 + 0.0126478 prot_Q8VYW2 => Maltose + Starch, X+1 glucose units  (chloroplast)
   Genes: At5g18670 and ATN13_1G62640

9. amylase (bAMY2_h_EXP_5), EC 3.2.1.1, 3.2.1.2
   H2O, water + Starch, X+3 glucose units + 0.0181858 prot_G00081 + 0.0115801 prot_G00746 => Maltose + Starch, X+1 glucose units  (chloroplast)
   Genes: ATN13_1G62640 and ATN13_3G33180

10. amylase (bAMY2_h_EXP_6), EC 3.2.1.1, 3.2.1.2
   H2O, water + Starch, X+3 glucose units + 0.0181858 prot_G00081 + 0.0112177 prot_G01199 => Maltose + Starch, X+1 glucose units  (chloroplast)
   Genes: ATN13_1G62640 and ATN13_4G10570

11. (starch) phosphorylase (StP1_h), EC 3.2.1.1, 2.4.1.1
   Orthophosphate + Starch, X+2 glucose units + 0.272893 prot_G00081 + 0.309883 prot_Q9SD76 => Glucose 1-phosphate + Starch, X+1 glucose units  (chloroplast)
   Genes: At3g46970 and ATN13_1G62640

12. amylase (bAMY1_h_EXP_2), EC 3.2.1.1, 3.2.1.2
   H2O, water + Starch, X+5 glucose units + 0.0181858 prot_G00081 + 0.0121664 prot_P25853 => Maltose + Starch, X+3 glucose units  (chloroplast)
   Genes: At4g15210 and ATN13_1G62640

13. amylase (bAMY1_h_EXP_3), EC 3.2.1.1, 3.2.1.2
   H2O, water + Starch, X+5 glucose units + 0.0181858 prot_G00081 + 0.0133145 prot_O23553 => Maltose + Starch, X+3 glucose units  (chloroplast)
   Genes: At4g17090 and ATN13_1G62640

14. amylase (bAMY1_h_EXP_4), EC 3.2.1.1, 3.2.1.2
   H2O, water + Starch, X+5 glucose units + 0.0181858 prot_G00081 + 0.0126478 prot_Q8VYW2 => Maltose + Starch, X+3 glucose units  (chloroplast)
   Genes: At5g18670 and ATN13_1G62640

15. amylase (bAMY1_h_EXP_5), EC 3.2.1.1, 3.2.1.2
   H2O, water + Starch, X+5 glucose units + 0.0181858 prot_G00081 + 0.0115801 prot_G00746 => Maltose + Starch, X+3 glucose units  (chloroplast)
   Genes: ATN13_1G62640 and ATN13_3G33180

16. amylase (bAMY1_h_EXP_6), EC 3.2.1.1, 3.2.1.2
   H2O, water + Starch, X+5 glucose units + 0.0181858 prot_G00081 + 0.0112177 prot_G01199 => Maltose + Starch, X+3 glucose units  (chloroplast)
   Genes: ATN13_1G62640 and ATN13_4G10570

Genes: ATN13_5G63700, At3g46970, ATN13_1G62640, At2g32290, At4g15210, At4g17090, At5g18670, ATN13_3G33180, ATN13_4G10570